output (mishakula-group/BioEMMA_article): factor 430 biosynthesis
Organism: an organism or community that the file does not name
4 reactions and 1 gene.

reaction | equation | compartment | EC | gene rule | PMID
S-Adenosyl-L-methionine:uroporphyrin-III C-methyltransferase | 2 S-Adenosyl-L-methionine + UroporphyrinogenIII <-> H+ + 2 S-Adenosyl-homocysteine + Precorrin 2 | cytosol | 2.1.1.107 | BJKHBEAE_02738 | -
S-adenosyl-L-methionine:uroporphyrinogen-III C-methyltransferase | S-Adenosyl-L-methionine + UroporphyrinogenIII <-> H+ + S-Adenosyl-homocysteine + Precorrin 1 | cytosol | 2.1.1.107 | BJKHBEAE_02738 | -
S-adenosyl-L-methionine:precorrin-1 C-methyltransferase | S-Adenosyl-L-methionine + Precorrin 1 <-> S-Adenosyl-homocysteine + Precorrin 2 | cytosol | 2.1.1.107 | BJKHBEAE_02738 | -
S-Adenosyl-L-methionine:uroporphyrin-III C-methyltransferase | NAD + Precorrin 2 -> 2 H+ + NADH + Sirohydrochlorin | cytosol | 1.3.1.76 | BJKHBEAE_02738 | -